Cardiolipin Biosynthesis CL(15:0/17:0/18:2(9Z,11Z)/25:0) (SMP0279339)

Organism: Mus musculus
Category: Metabolite Pathway / Metabolic

Summary
Cardiolipin (CL) is an important component of the inner mitochondrial membrane where it constitutes about 20% of the total lipid composition. It is essential for the optimal function of numerous enzymes that are involved in mitochondrial energy metabolism (Wikipedia). Cardiolipin biosynthesis occurs mainly in the mitochondria, but there also exists an alternative synthesis route for CDP-diacylglycerol that takes place in the endoplasmic reticulum. This second route may supplement this pathway. All membrane-localized enzymes are coloured dark green in the image. First, dihydroxyacetone phosphate (or glycerone phosphate) from glycolysis is used by the cytosolic enzyme glycerol-3-phosphate dehydrogenase [NAD(+)] to synthesize sn-glycerol 3-phosphate. Second, the mitochondrial outer membrane enzyme glycerol-3-phosphate acyltransferase esterifies an acyl-group to the sn-1 position of sn-glycerol 3-phosphate to form 1-acyl-sn-glycerol 3-phosphate (lysophosphatidic acid or LPA). Third, the enzyme 1-acyl-sn-glycerol-3-phosphate acyltransferase converts LPA into phosphatidic acid (PA or 1,2-diacyl-sn-glycerol 3-phosphate) by esterifying an acyl-group to the sn-2 position of the glycerol backbone. PA is then transferred to the inner mitochondrial membrane to continue cardiolipin synthesis. Fourth, magnesium-dependent phosphatidate cytidylyltransferase catalyzes the conversion of PA into CDP-diacylglycerol. Fifth, CDP-diacylglycerol--glycerol-3-phosphate 3-phosphatidyltransferase synthesizes phosphatidylglycerophosphate (PGP). Sixth, phosphatidylglycerophosphatase and protein-tyrosine phosphatase dephosphorylates PGP to form phosphatidylglycerol (PG). Last, cardiolipin synthase catalyzes the synthesis of cardiolipin by transferring a phosphatidyl group from a second CDP-diacylglycerol to PG. It requires a divalent metal cation cofactor.

References
PMID 3027100, PMID 3755721, PMID 3015943, PMID 1721057, PMID 16682971, PMID 16141072